One subsystem of Gut microbiome atlas model msp_0098, a genome-scale metabolic model of Parabacteroides gordonii (metagenomic species pangenome msp_0098): 13 reactions.
The model file names no subsystems; reactions are grouped by the subsystem or pathway that their identifiers have in BiGG, VMH, KEGG or MetaCyc, so a group may be only a fragment of its pathway.

1. 1-(5-Phospho-D-ribosyl)-ATP:pyrophosphate phosphoribosyl-transferase, EC 2.4.2.17
   ATP + PRPP → PPi + Phosphoribosyl-ATP  (cytosol)

2. Phosphoribosyl-ATP pyrophosphohydrolase, EC 3.6.1.31
   H2O + Phosphoribosyl-ATP → PPi + Phosphoribosyl-AMP  (cytosol)

3. 1-(5-phospho-D-ribosyl)-AMP 1,6-hydrolase, EC 3.5.4.19
   H2O + Phosphoribosyl-AMP ⇌ phosphoribosylformiminoaicar-phosphate  (cytosol)

4. N-(5'-Phospho-D-ribosylformimino)-5-amino-1-, EC 5.3.1.16
   phosphoribosylformiminoaicar-phosphate ⇌ phosphoribulosylformimino-AICAR-phosphate  (cytosol)

5. Imidazole-glycerol-3-phosphate synthase, EC 2.4.2.-, 4.1.3.-, 4.3.2.10
   L-Glutamine + phosphoribulosylformimino-AICAR-phosphate → L-Glutamate + H+ + D-erythro-imidazol-glycerol-phosphate + AICAR  (cytosol)

6. 5-Formiminotetrahydrofolate:L-glutamate N-formiminotransferase, EC 2.1.2.5
   L-Glutamate + 5-Formiminotetrahydrofolate ⇌ Tetrahydrofolate + N-Formimino-L-glutamate  (cytosol)

7. 5-Amino-2-oxopentanoate:2-oxoglutarate aminotransferase, EC 2.6.1.9
   2-Oxoglutarate + L-histidinol-phosphate ⇌ L-Glutamate + imidazole acetol-phosphate  (cytosol)

8. D-erythro-1-(Imidazol-4-yl)glycerol 3-phosphate hydro-lyase, EC 4.2.1.19
   D-erythro-imidazol-glycerol-phosphate → H2O + imidazole acetol-phosphate  (cytosol)

9. L-Histidine carboxy-lyase, EC 4.1.1.22, 4.1.1.28
   H+ + L-Histidine → CO2 + Histamine  (cytosol)

10. L-Histidine ammonia-lyase, EC 4.3.1.3
   L-Histidine ⇌ NH3 + Urocanate  (cytosol)

11. 4-imidazolone-5-propanoate amidohydrolase, EC 3.5.2.7
   H2O + 4-Imidazolone-5-propanoate → N-Formimino-L-glutamate  (cytosol)

12. 4,5-Dihydro-4-oxo-5-imidazolepropanoate hydro-lyase, EC 4.2.1.49
   4-Imidazolone-5-propanoate → H2O + Urocanate  (cytosol)

13. L-Histidinol-phosphate phosphohydrolase, EC 3.1.3.15
   H2O + L-histidinol-phosphate → Phosphate + H+ + L-Histidinol  (cytosol)

Subsystem: Histidine metabolism